One subsystem of AGORA 1.03 Lactobacillus iners DSM 13335, a genome-scale metabolic model of Lactobacillus iners DSM 13335: 12 reactions and 9 genes.

1. NAD Kinase, EC 2.7.1.23
   ATP + NAD+ => ADP + H+ + NADP+  (cytosol)
   Genes: g.2008.peg.177

2. NAD kinase (dTTP), EC 2.7.1.23
   dTTP + NAD+ => dTDP + H+ + NADP+  (cytosol)
   Genes: g.2008.peg.177

3. NAD Nucleosidase, EC 3.2.2.5, 3.2.2.6, 3.5.1.-
   H2O + NAD+ => ADPribose + H+ + Nicotinamide  (cytosol)

4. nicotinamidase, EC 3.5.1.19
   H2O + Nicotinamide => Nicotinate + Ammonium  (cytosol)
   Genes: g.2008.peg.1024

5. NAPRTase, EC 2.4.2.11
   H+ + Nicotinate + 5-Phospho-alpha-D-ribose 1-diphosphate => Nicotinate D-ribonucleotide + Diphosphate  (cytosol)
   Genes: g.2008.peg.842

6. Nicotinate-Nucleotide Adenylyltransferase, EC 2.7.7.1, 2.7.7.18
   ATP + H+ + Nicotinate D-ribonucleotide => Deamino-NAD+ + Diphosphate  (cytosol)
   Genes: 525328.4.peg.996

7. NAD synthase (nh3), EC 6.3.1.5, 6.3.5.1
   ATP + Deamino-NAD+ + Ammonium => AMP + H+ + NAD+ + Diphosphate  (cytosol)
   Genes: 525328.4.peg.769

8. NAD Synthase (Glutamine-Hydrolysing), EC 6.3.5.1
   ATP + Deamino-NAD+ + L-glutamine + H2O => AMP + L-glutamate(1-) + H+ + NAD+ + Diphosphate  (cytosol)

9. Nicotinate-nucleotide dimethylbenzimidazole phosphoribosyltransferase, EC 2.4.2.21
   5,6-Dimethylbenzimidazole + Nicotinate D-ribonucleotide => N1-(5-Phospho-alpha-D-ribosyl)-5,6-dimethylbenzimidazole + H+ + Nicotinate  (cytosol)
   Genes: unknown gene

10. nicotinamide-nucleotide adenylyltransferase, EC 2.7.7.1, 2.7.7.18
   ATP + H+ + NMN => NAD+ + Diphosphate  (cytosol)
   Genes: g.2008.peg.1091

11. NMN phosphatase
   ADP + H+ + NMN => ATP + N-Ribosylnicotinamide  (cytosol)
   Genes: g.2008.peg.181

12. Nicotinate-Nucleotide Diphosphorylase (Carboxylating), EC 2.4.2.19
   2 H+ + 5-Phospho-alpha-D-ribose 1-diphosphate + quinolinate(2-) => CO2 + Nicotinate D-ribonucleotide + Diphosphate  (cytosol)
   Genes: g.2008.peg.773 or g.2008.peg.494

Subsystem: NAD metabolism